# Cardiolipin Biosynthesis CL(16:0/17:0/i-22:0/i-22:0) (SMP0302001)

Organism: Mus musculus
Category: Metabolite Pathway / Metabolic

## Summary
Cardiolipin (CL) is an important component of the inner mitochondrial membrane where it constitutes about 20% of the total lipid composition. It is essential for the optimal function of numerous enzymes that are involved in mitochondrial energy metabolism (Wikipedia). Cardiolipin biosynthesis occurs mainly in the mitochondria, but there also exists an alternative synthesis route for CDP-diacylglycerol that takes place in the endoplasmic reticulum. This second route may supplement this pathway. All membrane-localized enzymes are coloured dark green in the image. First, dihydroxyacetone phosphate (or glycerone phosphate) from glycolysis is used by the cytosolic enzyme glycerol-3-phosphate dehydrogenase [NAD(+)] to synthesize sn-glycerol 3-phosphate. Second, the mitochondrial outer membrane enzyme glycerol-3-phosphate acyltransferase esterifies an acyl-group to the sn-1 position of sn-glycerol 3-phosphate to form 1-acyl-sn-glycerol 3-phosphate (lysophosphatidic acid or LPA). Third, the enzyme 1-acyl-sn-glycerol-3-phosphate acyltransferase converts LPA into phosphatidic acid (PA or 1,2-diacyl-sn-glycerol 3-phosphate) by esterifying an acyl-group to the sn-2 position of the glycerol backbone. PA is then transferred to the inner mitochondrial membrane to continue cardiolipin synthesis. Fourth, magnesium-dependent phosphatidate cytidylyltransferase catalyzes the conversion of PA into CDP-diacylglycerol. Fifth, CDP-diacylglycerol--glycerol-3-phosphate 3-phosphatidyltransferase synthesizes phosphatidylglycerophosphate (PGP). Sixth, phosphatidylglycerophosphatase and protein-tyrosine phosphatase dephosphorylates PGP to form phosphatidylglycerol (PG). Last, cardiolipin synthase catalyzes the synthesis of cardiolipin by transferring a phosphatidyl group from a second CDP-diacylglycerol to PG. It requires a divalent metal cation cofactor.

## References
PMID 3027100, PMID 3755721, PMID 3015943, PMID 1721057, PMID 16682971, PMID 16141072